Ether lipid metabolism in Escherichia coli (strain UM146)
Subsystem of Path2Models BMID000000142482, a genome-scale metabolic model of Escherichia coli (strain UM146). It holds 4 reactions and 1 gene.
The model assigns no subsystems; reactions are grouped by the KEGG pathway of their KEGG reaction, so a group may be only a fragment of its pathway. Arrows are two-way because the pipeline did not curate directions.

- 1-alkyl-sn-glycero-3-phosphocholine + fatty acid anion <-> 2-acyl-1-alkyl-sn-glycero-3-phosphocholine + H2O in the intracellular. Plasmanylcholine 2-acylhydrolase (EC 3.1.1.4), encoded by UM146_19240.
- 1-alkyl-sn-glycero-3-phosphocholine + acyl-CoA <-> CoA + 2-acyl-1-alkyl-sn-glycero-3-phosphocholine in the intracellular. Acyl-CoA:1-alkyl-sn-glycero-3-phosphocholine O-acyltransferase (EC 2.3.1.23, 2.3.1.63), encoded by UM146_19240.
- 1-(alk-1-enyl)-sn-glycero-3-phosphoethanolamine + fatty acid anion <-> 1-(alk-1-enyl)-2-acyl-sn-glycero-3-phosphoethanolamine + H2O in the intracellular. Plasmenylethanolamine 2-acylhydrolase (EC 3.1.1.4), encoded by UM146_19240.
- CoA + 1-(alk-1-enyl)-2-acyl-sn-glycero-3-phosphoethanolamine <-> acyl-CoA + 1-(alk-1-enyl)-sn-glycero-3-phosphoethanolamine in the intracellular. Acyl-CoA:1-alkenylglycerophosphoethanolamine O-acyltransferase (EC 2.3.1.121), encoded by UM146_19240.